Cardiolipin Biosynthesis CL(i-16:0/i-16:0/i-16:0/i-24:0) (PW546502)

Organism: Mus musculus
Category: Metabolic
Propagated by homology from PW467484

Description:
Cardiolipin (CL) is an important component of the inner mitochondrial membrane where it constitutes about 20% of the total lipid composition. It is essential for the optimal function of numerous enzymes that are involved in mitochondrial energy metabolism (Wikipedia). Cardiolipin biosynthesis occurs mainly in the mitochondria, but there also exists an alternative synthesis route for CDP-diacylglycerol that takes place in the endoplasmic reticulum. This second route may supplement this pathway. All membrane-localized enzymes are coloured dark green in the image. First, dihydroxyacetone phosphate (or glycerone phosphate) from glycolysis is used by the cytosolic enzyme glycerol-3-phosphate dehydrogenase [NAD(+)] to synthesize sn-glycerol 3-phosphate. Second, the mitochondrial outer membrane enzyme glycerol-3-phosphate acyltransferase esterifies an acyl-group to the sn-1 position of sn-glycerol 3-phosphate to form 1-acyl-sn-glycerol 3-phosphate (lysophosphatidic acid or LPA). Third, the enzyme 1-acyl-sn-glycerol-3-phosphate acyltransferase converts LPA into phosphatidic acid (PA or 1,2-diacyl-sn-glycerol 3-phosphate) by esterifying an acyl-group to the sn-2 position of the glycerol backbone. PA is then transferred to the inner mitochondrial membrane to continue cardiolipin synthesis. Fourth, magnesium-dependent phosphatidate cytidylyltransferase catalyzes the conversion of PA into CDP-diacylglycerol. Fifth, CDP-diacylglycerol--glycerol-3-phosphate 3-phosphatidyltransferase synthesizes phosphatidylglycerophosphate (PGP). Sixth, phosphatidylglycerophosphatase and protein-tyrosine phosphatase dephosphorylates PGP to form phosphatidylglycerol (PG). Last, cardiolipin synthase catalyzes the synthesis of cardiolipin by transferring a phosphatidyl group from a second CDP-diacylglycerol to PG. It requires a divalent metal cation cofactor.

Reactions among these elements:
1. Dihydroxyacetone phosphate + NADH => Glycerol 3-phosphate + NAD; catalyst: Glycerol-3-phosphate dehydrogenase [NAD(+)], cytoplasmic (Gpd1)

Proteins:
Glycerol-3-phosphate dehydrogenase [NAD(+)], cytoplasmic (Gpd1, P13707); Glycerol-3-phosphate dehydrogenase [NAD(+)], cytoplasmic (Gpd1, Q5DTS5); 1-Acyl-sn-glycerol-3-phosphate acyltransferase epsilon (Agpat5, Q9D1E8); 1-acyl-sn-glycerol-3-phosphate acyltransferase epsilon (Agpat5, Q8CGN6); Phosphatidate cytidylyltransferase 2 (Cds2, Q99L43); Phosphatidate cytidylyltransferase 2 (Cds2, Q6NSU1); CDP-diacylglycerol--glycerol-3-phosphate 3-phosphatidyltransferase, mitochondrial (Pgs1, Q8BHF7); CDP-diacylglycerol--glycerol-3-phosphate 3-phosphatidyltransferase, mitochondrial (Pgs1, Q8R4R7); Phosphatidylglycerophosphatase and protein-tyrosine phosphatase 1 (Ptpmt1, Q66GT5); Phosphatidylglycerophosphatase and protein-tyrosine phosphatase 1 (Ptpmt1, Q9D622); Glycerol-3-phosphate acyltransferase; Cardiolipin synthase

Genes in the diagram:
Gpam, Crls1

Metabolites:
CDP-DG(i-16:0/i-16:0); CDP-DG(i-16:0/i-24:0); Coenzyme A; Cytidine monophosphate; Cytidine triphosphate; Dihydroxyacetone phosphate; Glycerol 3-phosphate; Hydrogen Ion; Isohexadecanoyl-CoA; NAD; NADH; PG(16:0/16:0); Phosphate; Pyrophosphate; Water